One subsystem of OptFlux repository model iJN746, a genome-scale metabolic model of Pseudomonas putida KT2440: 4 reactions and 6 genes.

reaction | equation | compartment | EC | gene rule | PMID
Glycolate oxidase | Glycolate + O2 => Glyoxylate + Hydrogen peroxide | cytoplasm | 1.1.3.15 | PP_3745 and PP_3746 and PP_3747 | -
glyoxalate carboligase | 2 Glyoxylate + H+ => 2-Hydroxy-3-oxopropanoate + CO2 | cytoplasm | 4.1.1.47 | PP_4297 | -
hydroxypyruvate isomerase | Hydroxypyruvate <=> 2-Hydroxy-3-oxopropanoate | cytoplasm | 5.3.1.22 | PP_4298 | -
tartronate semialdehyde reductase | 2-Hydroxy-3-oxopropanoate + H+ + NADH <=> (R)-Glycerate + NAD+ | cytoplasm | 1.1.1, 1.1.1.60 | PP_4299 | -

Subsystem: Glycolate metabolism